De Novo Triacylglycerol Biosynthesis TG(22:0/13:0/16:0) (SMP0101129, PW102169)

Organism: Mus musculus
Category: Metabolic
Propagated by homology from PW027423

Description
A triglyceride (TG, triacylglycerol, TAG, or triacylglyceride) is an ester derived from glycerol and three fatty acids. Triglycerides are the main constituents of body fat in humans and other animals, as well as vegetable fat. They are also present in the blood to enable the bidirectional transference of adipose fat and blood glucose from the liver, and are a major component of human skin oils (Wikipedia). De novo biosynthesis of triglycerides is also known as the phosphatidic acid pathway, and it is mainly associated with the liver and adipose tissue. All membrane-localized enzymes are coloured dark green in the image. First, dihydroxyacetone phosphate (or glycerone phosphate) from glycolysis is used by the cytosolic enzyme glycerol-3-phosphate dehydrogenase [NAD(+)] to synthesize sn-glycerol 3-phosphate. Second, the mitochondrial outer membrane enzyme glycerol-3-phosphate acyltransferase esterifies an acyl-group to the sn-1 position of sn-glycerol 3-phosphate to form 1-acyl-sn-glycerol 3-phosphate (lysophosphatidic acid or LPA). The next three steps are localized to the endoplasmic reticulum membrane. The enzyme 1-acyl-sn-glycerol-3-phosphate acyltransferase converts LPA into phosphatidic acid (1,2-diacyl-sn-glycerol 3-phosphate) by esterifying an acyl-group to the sn-2 position of the glycerol backbone. Next, magnesium-dependent phosphatidate phosphatase catalyzes the conversion of phosphatidic acid into diacylglycerol. Last, the enzyme diacylglycerol O-acyltransferase synthesizes triacylglycerol from diacylglycerol and a fatty acyl-CoA.

Proteins
Diacylglycerol O-acyltransferase 1 (Dgat1, Q9Z2A7); Glycerol-3-phosphate acyltransferase 1, mitochondrial (Gpam, Q61586); Phosphatidate phosphatase LPIN1 (Lpin1, Q91ZP3); 1-acyl-sn-glycerol-3-phosphate acyltransferase beta (Agpat2, Q8K3K7); Glycerol-3-phosphate dehydrogenase [NAD(+)], cytoplasmic (Gpd1, P13707)

Metabolites
Coenzyme A; DG(22:0/13:0/0:0); Dihydroxyacetone phosphate; Docosanoyl-CoA; Glycerol 3-phosphate; Hydrogen Ion; LPA(22:0/0:0); NAD; NADH; PA(22:0/13:0); Palmityl-CoA; Phosphate; TG(22:0/13:0/16:0); Tridecanoyl-CoA; Water

Reactions
1. NADH + Dihydroxyacetone phosphate + Hydrogen Ion => NAD + Glycerol 3-phosphate; catalyst: Glycerol-3-phosphate dehydrogenase [NAD(+)], cytoplasmic (Gpd1)
2. Docosanoyl-CoA + Glycerol 3-phosphate => Coenzyme A + LPA(22:0/0:0); catalyst: Glycerol-3-phosphate acyltransferase 1, mitochondrial (Gpam)
3. Transport: LPA(22:0/0:0) [Mitochondrial Outer Membrane] => LPA(22:0/0:0) [Endoplasmic Reticulum Membrane]
4. Tridecanoyl-CoA + LPA(22:0/0:0) => Coenzyme A + PA(22:0/13:0); catalyst: 1-acyl-sn-glycerol-3-phosphate acyltransferase beta (Agpat2)
5. PA(22:0/13:0) + Water => Phosphate + DG(22:0/13:0/0:0); catalyst: Phosphatidate phosphatase LPIN1 (Lpin1)
6. Palmityl-CoA + DG(22:0/13:0/0:0) => Coenzyme A + TG(22:0/13:0/16:0); catalyst: Diacylglycerol O-acyltransferase 1 (Dgat1)

Linked pathways
Glycolysis via Dihydroxyacetone phosphate

References
PMID 8944226